One subsystem of AGORA2 Bacillus subtilis subsp subtilis 6051 HGW, a genome-scale metabolic model of Bacillus subtilis subsp subtilis 6051 HGW, version 2.01: 10 reactions and 12 genes.

reaction | equation | compartment | EC | gene rule | PMID
glutamate-1-semialdehyde aminotransferase | L-Glutamate 1-semialdehyde <-> 5-Amino-4-oxopentanoate | cytosol | 5.4.3.8 | BSU6051_RS04685 or BSU6051_RS14520 | -
Porphobilinogen Synthase | 2 5-Amino-4-oxopentanoate -> 2 H2O + H+ + Porphobilinogen | cytosol | 4.2.1.24 | BSU6051_RS14525 | -
Hydroxymethylbilane Synthase | H2O + 4 Porphobilinogen -> Hydroxymethylbilane + 4 Ammonium | cytosol | 2.5.1.61, 4.3.1.8 | BSU6051_RS14535 | -
Uroporphyrinogen-Iii Synthase | Hydroxymethylbilane -> H2O + Uroporphyrinogen III | cytosol | 4.2.1.75 | BSU6051_RS14530 or BSU6051_RS01875 | -
Uroporphyrinogen Decarboxylase (Uroporphyrinogen Iii) | 4 H+ + Uroporphyrinogen III -> 4 CO2 + Coproporphyrinogen III | cytosol | 4.1.1.37 | BSU6051_RS05480 | -
Coproporphyrinogen Oxidase (O2 Required) | Coproporphyrinogen III + 2 H+ + O2 -> 2 CO2 + 2 H2O + Protoporphyrinogen IX | cytosol | 1.3.3.3 | BSU6051_RS13230 | -
protoporphyrin hydrolase | 3 O2 + 2 Protoporphyrinogen IX -> 6 H2O + 2 Protoporphyrin | cytosol | 1.3.3.4 | BSU6051_RS05490 | -
Ferrochelatase, Cytosol | Fe2+ + Protoporphyrin -> 2 H+ + Protoheme | cytosol | - | BSU6051_RS05485 | -
Heme O synthase | Farnesyl diphosphate + H2O + Protoheme -> Heme O + Diphosphate | cytosol | 2.5.1.- | BSU6051_RS06480 or BSU6051_RS07915 | -
uroporphyrinogen decarboxylase (uroporphyrinogen I) | UroporphyrinogenI + 4 H+ -> 4 CO2 + Coproporphyrinogen I | cytosol | 4.1.1.37 | BSU6051_RS05480 | -

Genes: BSU6051_RS13230, BSU6051_RS05485, BSU6051_RS04685, BSU6051_RS14520, BSU6051_RS06480, BSU6051_RS07915, BSU6051_RS14535, BSU6051_RS14525, BSU6051_RS05490, BSU6051_RS14530, BSU6051_RS01875, BSU6051_RS05480

Subsystem: Heme synthesis